Glycine, Serine and threonine metabolism in Klebsiella pneumoniae subsp. pneumoniae MGH 78578
Subsystem of K_pneumonieae_rBioNet (opencobra/cobratoolbox), a genome-scale metabolic model of Klebsiella pneumoniae subsp. pneumoniae MGH 78578. It holds 3 reactions and 1 gene.

reaction | equation | compartment | EC | gene rule | PMID
aminopropanol dehydrogenase | H+ + NADH + Aminoacetone -> NAD+ + 1-Aminopropan-2-ol | cytosol | - | - | -
L-cysteine | L-Serine + Hydrogen sulfide <-> H2O + L-Cysteine | cytosol | 4.2.1.22, 4.4.1.1 | KPN_03409 | -
cystathionine beta-synthase | L-Homocysteine + L-Serine -> H2O + L-Cystathionine | cytosol | 4.2.1.22 | KPN_03409 | -